Path2Models BMID000000141231: C5-Branched dibasic acid metabolism
Organism: Bifidobacterium dentium (strain ATCC 27534 / DSM 20436 / JCM 1195 / Bd1)
5 reactions and 9 genes.
The model assigns no subsystems; reactions are grouped by the KEGG pathway of their KEGG reaction, so a group may be only a fragment of its pathway. Arrows are two-way because the pipeline did not curate directions.

1. R03898, EC 4.2.1.35
   H2O + citraconate(2-) <=> D-erythro-3-methylmalate(2-)  (intracellular)
   Genes: BDP_0268 or BDP_0269

2. (2R,3S)-3-methylmalate:NAD+ oxidoreductase, EC 1.1.1.85, 1.1.1.n5
   NADH(2-) + CO(2) + 2-oxobutanoate <=> D-erythro-3-methylmalate(2-) + NAD(+)  (intracellular)
   Genes: BDP_1805

3. (R)-2-Methylmalate hydro-lyase, EC 4.2.1.35
   H2O + citraconate(2-) <=> D-citramalate(2-)  (intracellular)
   Genes: BDP_0268 or BDP_0269

4. pyruvate:pyruvate acetaldehydetransferase (decarboxylating), EC 2.2.1.6, 4.1.3.18
   H(+) + 2 pyruvate <=> CO(2) + 2-acetyllactate  (intracellular)
   Genes: BDP_0318 or BDP_0319 or BDP_2270 or MetaCyc_GH09_307_MONOMER

5. Itaconate:CoA ligase (ADP-forming), EC 6.2.1.5
   CoA + itaconate(2-) + ATP <=> itaconyl-CoA(5-) + ADP + phosphate  (intracellular)
   Genes: BDP_1171 or BDP_1172